Fatty acid synthesis in Salmonella enterica subsp enterica serovar Enteritidis str CDC 2010K 1455
Subsystem of AGORA2 Salmonella enterica subsp enterica serovar Enteritidis str CDC 2010K 1455, a genome-scale metabolic model of Salmonella enterica subsp enterica serovar Enteritidis str CDC 2010K 1455, version 2.01. It holds 127 reactions and 8 genes.

reaction | equation | compartment | EC | gene rule | PMID
10-methyl-trans-undec-2-enoyl-ACPNAD+ oxidoreductase (A-specific) | 10-methyl-trans-undec-2-enoyl-ACP + H+ + NADH => 10-methyl-undecanoyl-ACP + NAD+ | cytosol | 1.3.1.9 | SEEE1455_RS28655 | -
10-methyl-undecanoyl-ACPmalonyl-[acyl-carrier-protein] C-acyltransferase (decarboxylating) | 10-methyl-undecanoyl-ACP + H+ + Malonyl-[acyl-carrier protein] => 12-methyl-3-oxo-tridecanoyl-ACP + acyl carrier protein + CO2 | cytosol | 2.3.1.41 | SEEE1455_RS42220 and SEEE1455_RS42200 | -
12-methyl-3-oxo-tridecanoyl-ACPNADP+ oxidoreductase | 12-methyl-3-oxo-tridecanoyl-ACP + H+ + NADPH <=> 12-methyl-3-hydroxy-tridecanoyl-ACP + NADP+ | cytosol | 1.1.1.100 | SEEE1455_RS42210 | -
Fatty-acyl-ACP synthase (n-C14:0ACP), reversed | acyl carrier protein + CO2 + H2O + Myristoyl-ACP (n-C14:0ACP) + 2 NADP+ => Dodecanoyl-ACP (n-C12:0ACP) + 3 H+ + Malonyl-[acyl-carrier protein] + 2 NADPH | cytosol | - | - | -
3-oxoacyl-[acyl-carrier-protein] synthase (n-C14:0) | Dodecanoyl-ACP (n-C12:0ACP) + H+ + Malonyl-[acyl-carrier protein] => 3-Oxotetradecanoyl-[acyl-carrier protein] + acyl carrier protein + CO2 | cytosol | 2.3.1.41 | (SEEE1455_RS42220 and SEEE1455_RS42200) or SEEE1455_RS41075 | -
3-oxoacyl-[acyl-carrier-protein] reductase (n-C14:0) | 3-Oxotetradecanoyl-[acyl-carrier protein] + H+ + NADPH <=> (R)-3-Hydroxytetradecanoyl-[acyl-carrier protein] + NADP+ | cytosol | 1.1.1.100 | SEEE1455_RS42210 | -
3-hydroxyacyl-[acyl-carrier-protein] dehydratase (n-C14:0) | (R)-3-Hydroxytetradecanoyl-[acyl-carrier protein] => H2O + trans-Tetradec-2-enoyl-[acyl-carrier protein] | cytosol | 4.2.1.59 | - | -
enoyl-[acyl-carrier-protein] reductase (NADH) (n-C14:0) | H+ + NADH + trans-Tetradec-2-enoyl-[acyl-carrier protein] => Myristoyl-ACP (n-C14:0ACP) + NAD+ | cytosol | 1.3.1.9 | SEEE1455_RS28655 | -
3-oxoacyl-[acyl-carrier-protein] synthase (n-C16:0) | H+ + Malonyl-[acyl-carrier protein] + Myristoyl-ACP (n-C14:0ACP) => 3-Oxohexadecanoyl-[acyl-carrier protein] + acyl carrier protein + CO2 | cytosol | 2.3.1.41 | (SEEE1455_RS42200 and SEEE1455_RS42220) or SEEE1455_RS41075 | -
3-oxoacyl-[acyl-carrier-protein] reductase (n-C16:0) | 3-Oxohexadecanoyl-[acyl-carrier protein] + H+ + NADPH <=> R-3-hydroxypalmitoyl-[acyl-carrier protein] + NADP+ | cytosol | 1.1.1.100 | SEEE1455_RS42210 | -
3-hydroxyacyl-[acyl-carrier-protein] dehydratase (n-C16:0) | R-3-hydroxypalmitoyl-[acyl-carrier protein] => H2O + trans-Hexadec-2-enoyl-[acyl-carrier protein] | cytosol | 4.2.1.59 | - | -
enoyl-[acyl-carrier-protein] reductase (NADH) (n-C16:0) | H+ + NADH + trans-Hexadec-2-enoyl-[acyl-carrier protein] => NAD+ + Palmitoyl-ACP (n-C16:0ACP) | cytosol | 1.3.1.9 | SEEE1455_RS28655 | -
3-oxoacyl-[acyl-carrier-protein] synthase (n-C18:0) | H+ + Malonyl-[acyl-carrier protein] + Palmitoyl-ACP (n-C16:0ACP) => 3-Oxooctadecanoyl-[acyl-carrier protein] + acyl carrier protein + CO2 | cytosol | 2.3.1.41 | SEEE1455_RS42200 and SEEE1455_RS42220 | -
3-oxoacyl-[acyl-carrier-protein] reductase (n-C18:0) | 3-Oxooctadecanoyl-[acyl-carrier protein] + H+ + NADPH <=> (R)-3-Hydroxyoctadecanoyl-[acyl-carrier protein] + NADP+ | cytosol | 1.1.1.100 | SEEE1455_RS42210 | -
3-hydroxyacyl-[acyl-carrier-protein] dehydratase (n-C18:0) | (R)-3-Hydroxyoctadecanoyl-[acyl-carrier protein] => H2O + trans-octadec-2-enoyl-[acyl-carrier protein] | cytosol | 4.2.1.59 | - | -
enoyl-[acyl-carrier-protein] reductase (NADH) (n-C18:0) | H+ + NADH + trans-octadec-2-enoyl-[acyl-carrier protein] => NAD+ + Octadecanoyl-ACP (n-C18:0ACP) | cytosol | 1.3.1.9 | SEEE1455_RS28655 | -
3-oxoacyl-[acyl-carrier-protein] synthase (n-C10:0) | H+ + Malonyl-[acyl-carrier protein] + Octanoyl-ACP (n-C8:0ACP) => 3-Oxodecanoyl-[acyl-carrier protein] + acyl carrier protein + CO2 | cytosol | 2.3.1.41 | (SEEE1455_RS42200 and SEEE1455_RS42220) or SEEE1455_RS41075 | -
3-oxoacyl-[acyl-carrier-protein] reductase (n-C10:0) | 3-Oxodecanoyl-[acyl-carrier protein] + H+ + NADPH <=> (R)-3-Hydroxydecanoyl-[acyl-carrier protein] + NADP+ | cytosol | 1.1.1.100 | SEEE1455_RS42210 | -
3-hydroxyacyl-[acyl-carrier-protein] dehydratase (n-C10:0) | (R)-3-Hydroxydecanoyl-[acyl-carrier protein] => H2O + trans-Dec-2-enoyl-[acyl-carrier protein] | cytosol | 4.2.1.59 | - | -
enoyl-[acyl-carrier-protein] reductase (NADH) (n-C10:0) | H+ + NADH + trans-Dec-2-enoyl-[acyl-carrier protein] => Decanoyl-ACP (n-C10:0ACP) + NAD+ | cytosol | 1.3.1.9 | SEEE1455_RS28655 | -
3-oxoacyl-[acyl-carrier-protein] synthase (n-C12:0) | Decanoyl-ACP (n-C10:0ACP) + H+ + Malonyl-[acyl-carrier protein] => 3-Oxododecanoyl-[acyl-carrier protein] + acyl carrier protein + CO2 | cytosol | 2.3.1.41 | (SEEE1455_RS42220 and SEEE1455_RS42200) or SEEE1455_RS41075 | -
3-oxoacyl-[acyl-carrier-protein] reductase (n-C12:0) | 3-Oxododecanoyl-[acyl-carrier protein] + H+ + NADPH <=> (R)-3-Hydroxydodecanoyl-[acyl-carrier protein] + NADP+ | cytosol | 1.1.1.100 | SEEE1455_RS42210 | -
3-hydroxyacyl-[acyl-carrier-protein] dehydratase (n-C12:0) | (R)-3-Hydroxydodecanoyl-[acyl-carrier protein] => H2O + trans-Dodec-2-enoyl-[acyl-carrier protein] | cytosol | 4.2.1.59 | - | -
enoyl-[acyl-carrier-protein] reductase (NADH) (n-C12:0) | H+ + NADH + trans-Dodec-2-enoyl-[acyl-carrier protein] => Dodecanoyl-ACP (n-C12:0ACP) + NAD+ | cytosol | 1.3.1.9 | SEEE1455_RS28655 | -
10-methyl-dodecanoyl-ACPmalonyl-[acyl-carrier-protein] C-acyltransferase (decarboxylating) | 10-methyl-dodecanoyl-ACP + H+ + Malonyl-[acyl-carrier protein] => 12-methyl-3-oxo-tetra-decanoyl-ACP + acyl carrier protein + CO2 | cytosol | 2.3.1.41 | SEEE1455_RS42200 and SEEE1455_RS42220 | -
12-methyl-3-oxo-tetra-decanoyl-ACPNADP+ oxidoreductase | 12-methyl-3-oxo-tetra-decanoyl-ACP + H+ + NADPH <=> 12-methyl-3-hydroxy-tetra-decanoyl-ACP + NADP+ | cytosol | 1.1.1.100 | SEEE1455_RS42210 | -
12-methyl-3-hydroxy-tetra-decanoyl-ACP hydro-lyase | 12-methyl-3-hydroxy-tetra-decanoyl-ACP => 12-methyl-trans-tetra-dec-2-enoyl-ACP + H2O | cytosol | 4.2.1.59 | - | -
12-methyl-trans-tetra-dec-2-enoyl-ACPNAD+ oxidoreductase (A-specific) | 12-methyl-trans-tetra-dec-2-enoyl-ACP + H+ + NADH => 12-methyl-tetra-decanoyl-ACP + NAD+ | cytosol | 1.3.1.9 | SEEE1455_RS28655 | -
12-methyl-tetra-decanoyl-ACPmalonyl-[acyl-carrier-protein] C-acyltransferase (decarboxylating) | 12-methyl-tetra-decanoyl-ACP + H+ + Malonyl-[acyl-carrier protein] => 14-methyl-3-oxo-hexa-decanoyl-ACP + acyl carrier protein + CO2 | cytosol | 2.3.1.41 | SEEE1455_RS42200 and SEEE1455_RS42220 | -
14-methyl-3-oxo-hexa-decanoyl-ACPNADP+ oxidoreductase | 14-methyl-3-oxo-hexa-decanoyl-ACP + H+ + NADPH <=> 14-methyl-3-hydroxy-hexa-decanoyl-ACP + NADP+ | cytosol | 1.1.1.100 | SEEE1455_RS42210 | -
14-methyl-3-hydroxy-hexa-decanoyl-ACP hydro-lyase | 14-methyl-3-hydroxy-hexa-decanoyl-ACP => 14-methyl-trans-hexa-dec-2-enoyl-ACP + H2O | cytosol | 4.2.1.59 | - | -
14-methyl-trans-hexa-dec-2-enoyl-ACPNAD+ oxidoreductase (A-specific) | 14-methyl-trans-hexa-dec-2-enoyl-ACP + H+ + NADH => 14-methyl-hexa-decanoyl-ACP + NAD+ | cytosol | 1.3.1.9 | SEEE1455_RS28655 | -
11-methyl-dodecanoyl-ACPmalonyl-[acyl-carrier-protein] C-acyltransferase (decarboxylating) | 11-methyl-dodecanoyl-ACP + H+ + Malonyl-[acyl-carrier protein] => 13-methyl-3-oxo-tetra-decanoyl-ACP + acyl carrier protein + CO2 | cytosol | 2.3.1.41 | SEEE1455_RS42220 and SEEE1455_RS42200 | -
13-methyl-3-oxo-tetra-decanoyl-ACPNADP+ oxidoreductase | 13-methyl-3-oxo-tetra-decanoyl-ACP + H+ + NADPH <=> 13-methyl-3-hydroxy-tetra-decanoyl-ACP + NADP+ | cytosol | 1.1.1.100 | SEEE1455_RS42210 | -
13-methyl-3-hydroxy-tetra-decanoyl-ACP hydro-lyase | 13-methyl-3-hydroxy-tetra-decanoyl-ACP => 13-methyl-trans-tetra-dec-2-enoyl-ACP + H2O | cytosol | 4.2.1.59 | - | -
13-methyl-trans-tetra-dec-2-enoyl-ACPNAD+ oxidoreductase (A-specific) | 13-methyl-trans-tetra-dec-2-enoyl-ACP + H+ + NADH => 13-methyl-tetra-decanoyl-ACP + NAD+ | cytosol | 1.3.1.9 | SEEE1455_RS28655 | -
13-methyl-tetra-decanoyl-ACPmalonyl-[acyl-carrier-protein] C-acyltransferase (decarboxylating) | 13-methyl-tetra-decanoyl-ACP + H+ + Malonyl-[acyl-carrier protein] => 15-methyl-3-oxo-hexa-decanoyl-ACP + acyl carrier protein + CO2 | cytosol | 2.3.1.41 | SEEE1455_RS42200 and SEEE1455_RS42220 | -
15-methyl-3-oxo-hexa-decanoyl-ACPNADP+ oxidoreductase | 15-methyl-3-oxo-hexa-decanoyl-ACP + H+ + NADPH <=> 15-methyl-3-hydroxy-hexa-decanoyl-ACP + NADP+ | cytosol | 1.1.1.100 | SEEE1455_RS42210 | -
15-methyl-3-hydroxy-hexa-decanoyl-ACP hydro-lyase | 15-methyl-3-hydroxy-hexa-decanoyl-ACP => 15-methyl-trans-hexa-dec-2-enoyl-ACP + H2O | cytosol | 4.2.1.59 | - | -
15-methyl-trans-hexa-dec-2-enoyl-ACPNAD+ oxidoreductase (A-specific) | 15-methyl-trans-hexa-dec-2-enoyl-ACP + H+ + NADH => 15-methyl-hexa-decanoyl-ACP + NAD+ | cytosol | 1.3.1.9 | SEEE1455_RS28655 | -
12-methyl-tridecanoyl-ACPmalonyl-[acyl-carrier-protein] C-acyltransferase (decarboxylating) | 12-methyl-tridecanoyl-ACP + H+ + Malonyl-[acyl-carrier protein] => 14-methyl-3-oxo-pentadecanoyl-ACP + acyl carrier protein + CO2 | cytosol | 2.3.1.41 | SEEE1455_RS42220 and SEEE1455_RS42200 | -
14-methyl-3-oxo-pentadecanoyl-ACPNADP+ oxidoreductase | 14-methyl-3-oxo-pentadecanoyl-ACP + H+ + NADPH <=> 14-methyl-3-hydroxy-pentadecanoyl-ACP + NADP+ | cytosol | 1.1.1.100 | SEEE1455_RS42210 | -
2-methylpropionyl-ACPmalonyl-[acyl-carrier-protein] C-acyltransferase (decarboxylating) | 2-methylpropionyl-ACP,isobutyryl-ACP + H+ + Malonyl-[acyl-carrier protein] => 4-methyl-3-oxo-pentanoyl-ACP + acyl carrier protein + CO2 | cytosol | 2.3.1.41 | SEEE1455_RS42220 and SEEE1455_RS42200 | -
4-methyl-3-oxo-pentanoyl-ACPNADP+ oxidoreductase | 4-methyl-3-oxo-pentanoyl-ACP + H+ + NADPH <=> 4-methyl-3-hydroxy-pentanoyl-ACP + NADP+ | cytosol | 1.1.1.100 | SEEE1455_RS42210 | -
3-methylbutanoyl-ACPmalonyl-[acyl-carrier-protein] C-acyltransferase (decarboxylating) | 3-methylbutanoyl-ACP,isovaleryl-ACP + H+ + Malonyl-[acyl-carrier protein] => 5-methyl-3-oxo-hexanoyl-ACP + acyl carrier protein + CO2 | cytosol | 2.3.1.41 | SEEE1455_RS42220 and SEEE1455_RS42200 | -
5-methyl-3-oxo-hexanoyl-ACPNADP+ oxidoreductase | 5-methyl-3-oxo-hexanoyl-ACP + H+ + NADPH <=> 5-methyl-3-hydroxy-hexanoyl-ACP + NADP+ | cytosol | 1.1.1.100 | SEEE1455_RS42210 | -
5-methyl-3-hydroxy-hexanoyl-ACP hydro-lyase | 5-methyl-3-hydroxy-hexanoyl-ACP => 5-methyl-trans-hex-2-enoyl-ACP + H2O | cytosol | 4.2.1.59 | - | -
5-methyl-trans-hex-2-enoyl-ACPNAD+ oxidoreductase (A-specific) | 5-methyl-trans-hex-2-enoyl-ACP + H+ + NADH => 5-methyl-hexanoyl-ACP + NAD+ | cytosol | 1.3.1.9 | SEEE1455_RS28655 | -
5-methyl-hexanoyl-ACPmalonyl-[acyl-carrier-protein] C-acyltransferase (decarboxylating) | 5-methyl-hexanoyl-ACP + H+ + Malonyl-[acyl-carrier protein] => 7-methyl-3-oxo-octanoyl-ACP + acyl carrier protein + CO2 | cytosol | 2.3.1.41 | SEEE1455_RS42200 and SEEE1455_RS42220 | -
7-methyl-3-oxo-octanoyl-ACPNADP+ oxidoreductase | 7-methyl-3-oxo-octanoyl-ACP + H+ + NADPH <=> 7-methyl-3-hydroxy-octanoyl-ACP + NADP+ | cytosol | 1.1.1.100 | SEEE1455_RS42210 | -
7-methyl-3-hydroxy-octanoyl-ACP hydro-lyase | 7-methyl-3-hydroxy-octanoyl-ACP => 7-methyl-trans-oct-2-enoyl-ACP + H2O | cytosol | 4.2.1.59 | - | -
7-methyl-trans-oct-2-enoyl-ACPNAD+ oxidoreductase (A-specific) | 7-methyl-trans-oct-2-enoyl-ACP + H+ + NADH => 7-methyl-octanoyl-ACP + NAD+ | cytosol | 1.3.1.9 | SEEE1455_RS28655 | -
7-methyl-octanoyl-ACPmalonyl-[acyl-carrier-protein] C-acyltransferase (decarboxylating) | 7-methyl-octanoyl-ACP + H+ + Malonyl-[acyl-carrier protein] => 9-methyl-3-oxo-decanoyl-ACP + acyl carrier protein + CO2 | cytosol | 2.3.1.41 | SEEE1455_RS42220 and SEEE1455_RS42200 | -
9-methyl-3-oxo-decanoyl-ACPNADP+ oxidoreductase | 9-methyl-3-oxo-decanoyl-ACP + H+ + NADPH <=> 9-methyl-3-hydroxy-decanoyl-ACP + NADP+ | cytosol | 1.1.1.100 | SEEE1455_RS42210 | -
9-methyl-3-hydroxy-decanoyl-ACP hydro-lyase | 9-methyl-3-hydroxy-decanoyl-ACP => 9-methyl-trans-dec-2-enoyl-ACP + H2O | cytosol | 4.2.1.59 | - | -
9-methyl-trans-dec-2-enoyl-ACPNAD+ oxidoreductase (A-specific) | 9-methyl-trans-dec-2-enoyl-ACP + H+ + NADH => 9-methyl-decanoyl-ACP + NAD+ | cytosol | 1.3.1.9 | SEEE1455_RS28655 | -
9-methyl-decanoyl-ACPmalonyl-[acyl-carrier-protein] C-acyltransferase (decarboxylating) | 9-methyl-decanoyl-ACP + H+ + Malonyl-[acyl-carrier protein] => 11-methyl-3-oxo-dodecanoyl-ACP + acyl carrier protein + CO2 | cytosol | 2.3.1.41 | SEEE1455_RS42200 and SEEE1455_RS42220 | -
11-methyl-3-oxo-dodecanoyl-ACPNADP+ oxidoreductase | 11-methyl-3-oxo-dodecanoyl-ACP + H+ + NADPH <=> 11-methyl-3-hydroxy-dodecanoyl-ACP + NADP+ | cytosol | 1.1.1.100 | SEEE1455_RS42210 | -
11-methyl-3-hydroxy-dodecanoyl-ACP hydro-lyase | 11-methyl-3-hydroxy-dodecanoyl-ACP => 11-methyl-trans-dodec-2-enoyl-ACP + H2O | cytosol | 4.2.1.59 | - | -
11-methyl-trans-dodec-2-enoyl-ACPNAD+ oxidoreductase (A-specific) | 11-methyl-trans-dodec-2-enoyl-ACP + H+ + NADH => 11-methyl-dodecanoyl-ACP + NAD+ | cytosol | 1.3.1.9 | SEEE1455_RS28655 | -
4-methyl-3-oxo-hexanoyl-ACPmalonyl-[acyl-carrier-protein] C-acyltransferase (decarboxylating) | 2-methylbutanoyl-ACP,2-methylbutyryl-ACP + H+ + Malonyl-[acyl-carrier protein] => 4-methyl-3-oxo-hexanoyl-ACP + acyl carrier protein + CO2 | cytosol | 2.3.1.41 | SEEE1455_RS42220 and SEEE1455_RS42200 | -
4-methyl-3-oxo-hexanoyl-ACPNADP+ oxidoreductase | 4-methyl-3-oxo-hexanoyl-ACP + H+ + NADPH <=> 4-methyl-3-hydroxy-hexanoyl-ACP + NADP+ | cytosol | 1.1.1.100 | SEEE1455_RS42210 | -
4-methyl-3-hydroxy-hexanoyl-ACP hydro-lyase | 4-methyl-3-hydroxy-hexanoyl-ACP => 4-methyl-trans-hex-2-enoyl-ACP + H2O | cytosol | 4.2.1.59 | - | -
4-methyl-trans-hex-2-enoyl-ACPNAD+ oxidoreductase (A-specific) | 4-methyl-trans-hex-2-enoyl-ACP + H+ + NADH => 4-methyl-hexanoyl-ACP + NAD+ | cytosol | 1.3.1.9 | SEEE1455_RS28655 | -
4-methyl-hexanoyl-ACPmalonyl-[acyl-carrier-protein] C-acyltransferase (decarboxylating) | 4-methyl-hexanoyl-ACP + H+ + Malonyl-[acyl-carrier protein] => 6-methyl-3-oxo-octanoyl-ACP + acyl carrier protein + CO2 | cytosol | 2.3.1.41 | SEEE1455_RS42200 and SEEE1455_RS42220 | -
6-methyl-3-oxo-octanoyl-ACPNADP+ oxidoreductase | 6-methyl-3-oxo-octanoyl-ACP + H+ + NADPH <=> 6-methyl-3-hydroxy-octanoyl-ACP + NADP+ | cytosol | 1.1.1.100 | SEEE1455_RS42210 | -
6-methyl-3-hydroxy-octanoyl-ACP hydro-lyase | 6-methyl-3-hydroxy-octanoyl-ACP => 6-methyl-trans-oct-2-enoyl-ACP + H2O | cytosol | 4.2.1.59 | - | -
6-methyl-trans-oct-2-enoyl-ACPNAD+ oxidoreductase (A-specific) | 6-methyl-trans-oct-2-enoyl-ACP + H+ + NADH => 6-methyl-octanoyl-ACP + NAD+ | cytosol | 1.3.1.9 | SEEE1455_RS28655 | -
6-methyl-octanoyl-ACPmalonyl-[acyl-carrier-protein] C-acyltransferase (decarboxylating) | 6-methyl-octanoyl-ACP + H+ + Malonyl-[acyl-carrier protein] => 8-methyl-3-oxo-decanoyl-ACP + acyl carrier protein + CO2 | cytosol | 2.3.1.41 | SEEE1455_RS42200 and SEEE1455_RS42220 | -
8-methyl-3-oxo-decanoyl-ACPNADP+ oxidoreductase | 8-methyl-3-oxo-decanoyl-ACP + H+ + NADPH <=> 8-methyl-3-hydroxy-decanoyl-ACP + NADP+ | cytosol | 1.1.1.100 | SEEE1455_RS42210 | -
8-methyl-3-hydroxy-decanoyl-ACP hydro-lyase | 8-methyl-3-hydroxy-decanoyl-ACP => 8-methyl-trans-dec-2-enoyl-ACP + H2O | cytosol | 4.2.1.59 | - | -
8-methyl-trans-dec-2-enoyl-ACPNAD+ oxidoreductase (A-specific) | 8-methyl-trans-dec-2-enoyl-ACP + H+ + NADH => 8-methyl-decanoyl-ACP + NAD+ | cytosol | 1.3.1.9 | SEEE1455_RS28655 | -
8-methyl-decanoyl-ACPmalonyl-[acyl-carrier-protein] C-acyltransferase (decarboxylating) | 8-methyl-decanoyl-ACP + H+ + Malonyl-[acyl-carrier protein] => 10-methyl-3-oxo-dodecanoyl-ACP + acyl carrier protein + CO2 | cytosol | 2.3.1.41 | SEEE1455_RS42220 and SEEE1455_RS42200 | -
10-methyl-3-oxo-dodecanoyl-ACPNADP+ oxidoreductase | 10-methyl-3-oxo-dodecanoyl-ACP + H+ + NADPH <=> 10-methyl-3-hydroxy-dodecanoyl-ACP + NADP+ | cytosol | 1.1.1.100 | SEEE1455_RS42210 | -
10-methyl-3-hydroxy-dodecanoyl-ACP hydro-lyase | 10-methyl-3-hydroxy-dodecanoyl-ACP => 10-methyl-trans-dodec-2-enoyl-ACP + H2O | cytosol | 4.2.1.59 | - | -
10-methyl-trans-dodec-2-enoyl-ACPNAD+ oxidoreductase (A-specific) | 10-methyl-trans-dodec-2-enoyl-ACP + H+ + NADH => 10-methyl-dodecanoyl-ACP + NAD+ | cytosol | 1.3.1.9 | SEEE1455_RS28655 | -
4-methyl-pentanoyl-ACPmalonyl-[acyl-carrier-protein] C-acyltransferase (decarboxylating) | 4-methyl-pentanoyl-ACP + H+ + Malonyl-[acyl-carrier protein] => 6-methyl-3-oxo-heptanoyl-ACP + acyl carrier protein + CO2 | cytosol | 2.3.1.41 | SEEE1455_RS42220 and SEEE1455_RS42200 | -
6-methyl-3-oxo-heptanoyl-ACPNADP+ oxidoreductase | 6-methyl-3-oxo-heptanoyl-ACP + H+ + NADPH <=> 6-methyl-3-hydroxy-heptanoyl-ACP + NADP+ | cytosol | 1.1.1.100 | SEEE1455_RS42210 | -
3-oxoacyl-[acyl-carrier-protein] synthase (n-C6:0) | Butyryl-ACP (n-C4:0ACP) + H+ + Malonyl-[acyl-carrier protein] => 3-Oxohexanoyl-[acyl-carrier protein] + acyl carrier protein + CO2 | cytosol | 2.3.1.41 | (SEEE1455_RS42220 and SEEE1455_RS42200) or SEEE1455_RS41075 | -
3-oxoacyl-[acyl-carrier-protein] reductase (n-C6:0) | 3-Oxohexanoyl-[acyl-carrier protein] + H+ + NADPH <=> (R)-3-Hydroxyhexanoyl-[acyl-carrier protein] + NADP+ | cytosol | 1.1.1.100 | SEEE1455_RS42210 | -
3-hydroxyacyl-[acyl-carrier-protein] dehydratase (n-C6:0) | (R)-3-Hydroxyhexanoyl-[acyl-carrier protein] => H2O + trans-Hex-2-enoyl-[acyl-carrier protein] | cytosol | 4.2.1.59 | - | -
enoyl-[acyl-carrier-protein] reductase (NADH) (n-C6:0) | H+ + NADH + trans-Hex-2-enoyl-[acyl-carrier protein] => Hexanoyl-ACP (n-C6:0ACP) + NAD+ | cytosol | 1.3.1.9 | SEEE1455_RS28655 | -
3-oxoacyl-[acyl-carrier-protein] synthase (n-C8:0) | H+ + Hexanoyl-ACP (n-C6:0ACP) + Malonyl-[acyl-carrier protein] => 3-Oxooctanoyl-[acyl-carrier protein] + acyl carrier protein + CO2 | cytosol | 2.3.1.41 | (SEEE1455_RS42200 and SEEE1455_RS42220) or SEEE1455_RS41075 | -
3-oxoacyl-[acyl-carrier-protein] reductase (n-C8:0) | 3-Oxooctanoyl-[acyl-carrier protein] + H+ + NADPH <=> (R)-3-Hydroxyoctanoyl-[acyl-carrier protein] + NADP+ | cytosol | 1.1.1.100 | SEEE1455_RS42210 | -
3-hydroxyacyl-[acyl-carrier-protein] dehydratase (n-C8:0) | (R)-3-Hydroxyoctanoyl-[acyl-carrier protein] => H2O + trans-Oct-2-enoyl-[acyl-carrier protein] | cytosol | 4.2.1.59 | - | -
enoyl-[acyl-carrier-protein] reductase (NADH) (n-C8:0) | H+ + NADH + trans-Oct-2-enoyl-[acyl-carrier protein] => NAD+ + Octanoyl-ACP (n-C8:0ACP) | cytosol | 1.3.1.9 | SEEE1455_RS28655 | -
6-methyl-heptanoyl-ACPmalonyl-[acyl-carrier-protein] C-acyltransferase (decarboxylating) | 6-methyl-heptanoyl-ACP + H+ + Malonyl-[acyl-carrier protein] => 8-methyl-3-oxo-nonanoyl-ACP + acyl carrier protein + CO2 | cytosol | 2.3.1.41 | SEEE1455_RS42200 and SEEE1455_RS42220 | -
8-methyl-3-oxo-nonanoyl-ACPNADP+ oxidoreductase | 8-methyl-3-oxo-nonanoyl-ACP + H+ + NADPH <=> 8-methyl-3-hydroxy-nonanoyl-ACP + NADP+ | cytosol | 1.1.1.100 | SEEE1455_RS42210 | -
8-methyl-nonanoyl-ACPmalonyl-[acyl-carrier-protein] C-acyltransferase (decarboxylating) | 8-methyl-nonanoyl-ACP + H+ + Malonyl-[acyl-carrier protein] => 10-methyl-3-oxo-undecanoyl-ACP + acyl carrier protein + CO2 | cytosol | 2.3.1.41 | SEEE1455_RS42200 and SEEE1455_RS42220 | -
10-methyl-3-oxo-undecanoyl-ACPNADP+ oxidoreductase | 10-methyl-3-oxo-undecanoyl-ACP + H+ + NADPH <=> 10-methyl-3-hydroxy-undecanoyl-ACP + NADP+ | cytosol | 1.1.1.100 | SEEE1455_RS42210 | -
beta-ketoacyl-ACP synthase | Acetyl-ACP + H+ + Malonyl-[acyl-carrier protein] => acyl carrier protein + Acetoacetyl-ACP + CO2 | cytosol | 2.3.1.41 | (SEEE1455_RS42200 and SEEE1455_RS42220) or SEEE1455_RS41075 | -
3-oxoacyl-[acyl-carrier-protein] reductase (n-C4:0) | Acetoacetyl-ACP + H+ + NADPH <=> (3R)-3-Hydroxyacyl-[acyl-carrier protein] + NADP+ | cytosol | 1.1.1.100 | SEEE1455_RS42210 | -
3-hydroxyacyl-[acyl-carrier-protein] dehydratase (n-C4:0) | (3R)-3-Hydroxyacyl-[acyl-carrier protein] => But-2-enoyl-[acyl-carrier protein] + H2O | cytosol | 4.2.1.59 | - | -
enoyl-[acyl-carrier-protein] reductase (NADH) (n-C4:0) | But-2-enoyl-[acyl-carrier protein] + H+ + NADH => Butyryl-ACP (n-C4:0ACP) + NAD+ | cytosol | 1.3.1.9 | SEEE1455_RS28655 | -
12-methyl-trans-tridec-2-enoyl-ACPNAD+ oxidoreductase (A-specific) | 12-methyl-trans-tridec-2-enoyl-ACP + H+ + NADH => 12-methyl-tridecanoyl-ACP + NAD+ | cytosol | 1.3.1.9 | SEEE1455_RS28655 | -
14-methyl-trans-pentadec-2-enoyl-ACPNAD+ oxidoreductase (A-specific) | 14-methyl-trans-pentadec-2-enoyl-ACP + H+ + NADH => 14-methyl-pentadecanoyl-ACP + NAD+ | cytosol | 1.3.1.9 | SEEE1455_RS28655 | -
4-methyl-trans-pent-2-enoyl-ACPNAD+ oxidoreductase (A-specific) | 4-methyl-trans-pent-2-enoyl-ACP + H+ + NADH => 4-methyl-pentanoyl-ACP + NAD+ | cytosol | 1.3.1.9 | SEEE1455_RS28655 | -
6-methyl-trans-hept-2-enoyl-ACPNAD+ oxidoreductase (A-specific) | 6-methyl-trans-hept-2-enoyl-ACP + H+ + NADH => 6-methyl-heptanoyl-ACP + NAD+ | cytosol | 1.3.1.9 | SEEE1455_RS28655 | -
8-methyl-trans-non-2-enoyl-ACPNAD+ oxidoreductase (A-specific) | 8-methyl-trans-non-2-enoyl-ACP + H+ + NADH => 8-methyl-nonanoyl-ACP + NAD+ | cytosol | 1.3.1.9 | SEEE1455_RS28655 | -
3-hydroxyacyl-CoA dehydratase (3-hydroxyisobutyryl-CoA) | 2-Methylprop-2-enoyl-CoA + H2O => (S)-3-Hydroxyisobutyryl-CoA | cytosol | 4.2.1.17 | SEEE1455_RS23930 or SEEE1455_RS41125 | -
2-Methylprop-2-enoyl-CoA (2-Methylbut-2-enoyl-CoA) | 2-methylcrotonoyl-CoA(4-) + H2O <=> (2S,3S)-3-hydroxy-2-methylbutanoyl-CoA(4-) | cytosol | 4.2.1.17 | SEEE1455_RS23930 or SEEE1455_RS41125 | -
3-hydroxyacyl-CoA dehydrogenase (2-Methylacetoacetyl-CoA) | (2S,3S)-3-hydroxy-2-methylbutanoyl-CoA(4-) + NAD+ <=> 2-methylacetoacetyl-CoA(4-) + H+ + NADH | cytosol | 1.1.1.35 | (SEEE1455_RS23930 or SEEE1455_RS41125) and unknown gene | -
Fatty-Acid- Coenzyme A Ligase (Tetradecanoate) | ATP + CoA + tetradecanoate (n-C14:0) => AMP + Diphosphate + Tetradecanoyl-CoA (n-C14:0CoA) | cytosol | 6.2.1.3 | SEEE1455_RS33440 | -
C160 Fatty Acid Activation | ATP + CoA + Hexadecanoate (n-C16:0) => AMP + Palmitoyl-CoA (n-C16:0CoA) + Diphosphate | cytosol | 6.2.1.3 | SEEE1455_RS33440 | -
Fatty-Acid- Coenzyme A Ligase (Hexadecenoate) | ATP + CoA + Hexadecenoate (n-C16:1) <=> AMP + Hexadecenoyl-CoA (n-C16:1CoA) + Diphosphate | cytosol | - | SEEE1455_RS33440 | -
C180 Fatty Acid Activation | ATP + CoA + octadecanoate (n-C18:0) => AMP + Diphosphate + Stearoyl-CoA (n-C18:0CoA) | cytosol | 6.2.1.3 | SEEE1455_RS33440 | -
C181 Fatty Acid Activation | ATP + CoA + octadecenoate (n-C18:1) => AMP + Octadecenoyl-CoA (n-C18:1CoA) + Diphosphate | cytosol | 6.2.1.3 | SEEE1455_RS33440 | -
fatty-acid--CoA ligase (ANTEISO15) | ATP + CoA + Fatty acid (Anteiso-C15:0) <=> fa4coa,Anteiso-C15:0 CoA Anteisopentadecanoyl-CoA + AMP + Diphosphate | cytosol | 6.2.1.3 | SEEE1455_RS33440 | -
fatty-acid--CoA ligase (ANTEISO17) | ATP + CoA + Fatty acid (Anteiso-C17:0) <=> fa12coa,Anteiso-C17:0 CoA Anteisoheptadecanoyl-CoA + AMP + Diphosphate | cytosol | 6.2.1.3 | SEEE1455_RS33440 | -
fatty-acid--CoA ligase (ISO14) | ATP + CoA + Fatty acid (Iso-C14:0) <=> AMP + fa1coa,Iso-C14:0 CoA Isotetradecanoyl-CoA + Diphosphate | cytosol | 6.2.1.3 | SEEE1455_RS33440 | -
fatty-acid--CoA ligase (ISO15) | ATP + CoA + Fatty acid (Iso-C15:0) <=> AMP + fa3coa,Iso-C15:0 CoA Isopentadecanoyl-CoA + Diphosphate | cytosol | 6.2.1.3 | SEEE1455_RS33440 | -
fatty-acid--CoA ligase (ISO16) | ATP + CoA + Fatty acid (iso-C16:0) <=> AMP + fa6coa,Iso-C16:0 CoA Isohexadecanoyl-CoA + Diphosphate | cytosol | 6.2.1.3 | SEEE1455_RS33440 | -
fatty-acid--CoA ligase (ISO17) | ATP + CoA + Fatty acid (Iso-C17:0) <=> AMP + fa11coa, Iso-C17:0 CoA Isoheptadecanoyl-CoA + Diphosphate | cytosol | 6.2.1.3 | SEEE1455_RS33440 | -
3-hydroxyacyl-CoA dehydrogenase (acetoacetyl-CoA) | Acetoacetyl-CoA + H+ + NADH <=> (S)-3-hydroxybutanoyl-CoA(4-) + NAD+ | cytosol | 1.1.1.35 | unknown gene and (SEEE1455_RS41125 or SEEE1455_RS23930) | -
3-hydroxyacyl-CoA dehydratase (3-hydroxybutanoyl-CoA) | (S)-3-hydroxybutanoyl-CoA(4-) <=> crotonoyl-CoA(4-) + H2O | cytosol | 4.2.1.17 | SEEE1455_RS23930 or SEEE1455_RS41125 | -
3-hydroxyacyl-CoA dehydrogenase (3-oxohexanoyl-CoA) | 3-Oxohexanoyl-CoA + H+ + NADH <=> (S)-3-Hydroxyhexanoyl-CoA + NAD+ | cytosol | 1.1.1.35 | (SEEE1455_RS23930 or SEEE1455_RS41125) and unknown gene | -
3-hydroxyacyl-CoA dehydrogenase (3-oxooctanoyl-CoA) | 3-Oxooctanoyl-CoA + H+ + NADH <=> (S)-3-Hydroxyoctanoyl-CoA + NAD+ | cytosol | 1.1.1.35 | (SEEE1455_RS41125 or SEEE1455_RS23930) and unknown gene | -
3-hydroxyacyl-CoA dehydratase (3-hydroxyoctanoyl-CoA) | (S)-3-Hydroxyoctanoyl-CoA <=> H2O + trans-Oct-2-enoyl-CoA | cytosol | 4.2.1.17 | SEEE1455_RS23930 or SEEE1455_RS41125 | -
3-hydroxyacyl-CoA dehydrogenase (3-oxodecanoyl-CoA) | 3-Oxodecanoyl-CoA + H+ + NADH <=> (S)-3-Hydroxydecanoyl-CoA + NAD+ | cytosol | 1.1.1.35 | unknown gene and (SEEE1455_RS41125 or SEEE1455_RS23930) | -
3-hydroxyacyl-CoA dehydratase (3-hydroxydecanoyl-CoA) | (S)-3-Hydroxydecanoyl-CoA <=> trans-Dec-2-enoyl-CoA + H2O | cytosol | 4.2.1.17 | SEEE1455_RS41125 or SEEE1455_RS23930 | -
3-hydroxyacyl-CoA dehydrogenase (3-oxododecanoyl-CoA) | 3-Oxododecanoyl-CoA + H+ + NADH <=> (S)-3-Hydroxydodecanoyl-CoA + NAD+ | cytosol | 1.1.1.35 | (SEEE1455_RS23930 or SEEE1455_RS41125) and unknown gene | -
3-hydroxyacyl-CoA dehydratase (3-hydroxydodecanoyl-CoA) | (S)-3-Hydroxydodecanoyl-CoA <=> trans-Dodec-2-enoyl-CoA + H2O | cytosol | 4.2.1.17 | SEEE1455_RS23930 or SEEE1455_RS41125 | -
3-hydroxyacyl-CoA dehydrogenase (3-oxotetradecanoyl-CoA) | 3-Oxotetradecanoyl-CoA + H+ + NADH <=> (S)-3-Hydroxytetradecanoyl-CoA + NAD+ | cytosol | 1.1.1.35 | unknown gene and (SEEE1455_RS41125 or SEEE1455_RS23930) | -
3-hydroxyacyl-CoA dehydratase (3-hydroxytetradecanoyl-CoA) | (S)-3-Hydroxytetradecanoyl-CoA <=> H2O + trans-Tetradec-2-enoyl-CoA | cytosol | 4.2.1.17 | SEEE1455_RS41125 or SEEE1455_RS23930 | -
3-hydroxyacyl-CoA dehydrogenase (3-oxohexadecanoyl-CoA) | 3-oxopalmitoyl-CoA(4-) + H+ + NADH <=> (S)-3-Hydroxyhexadecanoyl-CoA + NAD+ | cytosol | 1.1.1.35 | unknown gene and (SEEE1455_RS41125 or SEEE1455_RS23930) | -
3-hydroxyacyl-CoA dehydratase (3-hydroxyhexadecanoyl-CoA) | (S)-3-Hydroxyhexadecanoyl-CoA <=> H2O + trans-Hexadec-2-enoyl-CoA | cytosol | 4.2.1.17 | SEEE1455_RS41125 or SEEE1455_RS23930 | -
3-hydroxyadipyl-CoA dehydrogenase (NADH) | (3S)-3-Hydroxyadipyl-CoA + NAD+ => H+ + NADH + 3-Oxoadipyl-CoA | cytosol | 1.1.1.35 | unknown gene and (SEEE1455_RS41125 or SEEE1455_RS23930) | -